Pathway: Nucleotide metabolism - Streptomyces phytohabitans
KEGG pathway spih01232
Organism: Streptomyces phytohabitans (Prokaryotes > Bacteria > Actinomycetota > Streptomyces)
The steps and any description are KEGG's general ones. This genome's genes are matched to them by orthology.
Only part of this genome's gene assignments is listed here.
Class: Pathway map

Pyrimidine deoxyribonucleotide biosynthesis, UDP => dTTP (module M00938, complete in this genome)
Step 1: UDP <=> dUDP. Reaction R02018.
Step 2: dUDP <=> dUTP. ATP + dUDP <=> ADP + dUTP (R02331, EC 2.7.4.6). Catalysed by nucleoside-diphosphate kinase: ndk (ABXR15_19185).
Step 3: dUTP => dUMP. dUTP + H2O <=> dUMP + Diphosphate (R02100, EC 3.6.1.23). Catalysed by dUTP diphosphatase: dut (ABXR15_04970).
Step 4: dUMP => dTMP. 5,10-Methylenetetrahydrofolate + dUMP + NADPH + H+ <=> Tetrahydrofolate + dTMP + NADP+ (R06613, EC 2.1.1.148). Catalysed by thymidylate synthase (FAD): thyX (ABXR15_05500).
Step 5: dTMP => dTDP. ATP + dTMP <=> ADP + dTDP (R02094, EC 2.7.4.9). Catalysed by dTMP kinase: tmk (ABXR15_11420).
Step 6: dTDP <=> dTTP. ATP + dTDP <=> ADP + dTTP (R02093, EC 2.7.4.6). Catalysed by nucleoside-diphosphate kinase: ndk.

Adenine ribonucleotide biosynthesis, IMP => ADP,ATP (module M00049, complete in this genome)
Step 1: IMP => N6-(1,2-Dicarboxyethyl)-AMP. GTP + IMP + L-Aspartate <=> GDP + Orthophosphate + N6-(1,2-Dicarboxyethyl)-AMP (R01135, EC 6.3.4.4). Catalysed by adenylosuccinate synthase: ABXR15_14270.
Step 2: N6-(1,2-Dicarboxyethyl)-AMP => AMP. N6-(1,2-Dicarboxyethyl)-AMP <=> Fumarate + AMP (R01083, EC 4.3.2.2). Catalysed by adenylosuccinate lyase: purB (ABXR15_26600).
Step 3: AMP <=> ADP. ATP + AMP <=> 2 ADP (R00127, EC 2.7.4.3). Catalysed by adenylate kinase: ABXR15_09775.
Step 4: ADP <=> ATP. ATP + NDP <=> ADP + Nucleoside triphosphate (R00331, EC 2.7.4.6). Catalysed by nucleoside-diphosphate kinase: ndk.

Guanine ribonucleotide biosynthesis, IMP => GDP,GTP (module M00050, partly present)
Step 1: IMP => Xanthosine 5'-phosphate. Reaction R01130.
Step 2: Xanthosine 5'-phosphate => GMP. ATP + Xanthosine 5'-phosphate + Ammonia <=> AMP + Diphosphate + GMP (R01230, EC 6.3.5.2). Catalysed by GMP synthase (glutamine-hydrolysing): guaA (ABXR15_09430). Alternatively: ATP + Xanthosine 5'-phosphate + L-Glutamine + H2O <=> AMP + Diphosphate + GMP + L-Glutamate (R01231, EC 6.3.5.2). Catalysed by GMP synthase (glutamine-hydrolysing): guaA.
Step 3: GMP <=> GDP. ATP + GMP <=> ADP + GDP (R00332, EC 2.7.4.8). Catalysed by guanylate kinase: gmk (ABXR15_25660).
Step 4: GDP <=> GTP. ATP + GDP <=> ADP + GTP (R00330, EC 2.7.4.6). Catalysed by nucleoside-diphosphate kinase: ndk.

Deoxyribonucleotide biosynthesis, ADP/GDP/CDP/UDP => dATP/dGTP/dCTP/dUTP (module M00053, partly present)
Step 1: ADP => dADP. Reaction R02017.
Step 2: dADP <=> dATP. ATP + dADP <=> ADP + dATP (R01137, EC 2.7.4.6). Catalysed by nucleoside-diphosphate kinase: ndk.
Step 3: New starting compound: GDP => dGDP. Reaction R02019.
Step 4: dGDP <=> dGTP. ATP + dGDP <=> ADP + dGTP (R01857, EC 2.7.4.6). Catalysed by nucleoside-diphosphate kinase: ndk.
Step 5: New starting compound: CDP => dCDP. Reaction R02024.
Step 6: dCDP <=> dCTP. ATP + dCDP <=> ADP + dCTP (R02326, EC 2.7.4.6). Catalysed by nucleoside-diphosphate kinase: ndk.
Step 7: New starting compound: UDP <=> dUDP. Reaction R02018.
Step 8: dUDP <=> dUTP. Reaction R02331 (ndk), as in step 2 of module M00938.

Pyrimidine ribonucleotide biosynthesis, UMP => UDP/UTP,CDP/CTP (module M00052, partly present)
Step 1: UMP <=> UDP. ATP + UMP <=> ADP + UDP (R00158, EC 2.7.4.22). Catalysed by uridylate kinase: pyrH (ABXR15_05905).
Step 2: UDP <=> UTP. ATP + UDP <=> ADP + UTP (R00156, EC 2.7.4.6). Catalysed by nucleoside-diphosphate kinase: ndk.
Step 3: UTP => CTP. Reaction R00571 or R00573.
Step 4: CTP <=> CDP. ATP + CDP <=> ADP + CTP (R00570, EC 2.7.4.6). Catalysed by nucleoside-diphosphate kinase: ndk.

Further reactions
Adenosine => Inosine. Adenosine + H2O <=> Inosine + Ammonia (R01560, EC 3.5.4.4). Catalysed by adenosine deaminase: ABXR15_10015; purine-nucleoside/S-methyl-5'-thioadenosine phosphorylase / adenosine deaminase: pgeF (ABXR15_21850).
Inosine <=> Hypoxanthine. Inosine + Orthophosphate <=> Hypoxanthine + alpha-D-Ribose 1-phosphate (R01863, EC 2.4.2.1). Catalysed by purine-nucleoside phosphorylase: ABXR15_08935; purine-nucleoside/S-methyl-5'-thioadenosine phosphorylase / adenosine deaminase: pgeF.
Guanosine <=> Guanine. Guanosine + Orthophosphate <=> Guanine + alpha-D-Ribose 1-phosphate (R02147, EC 2.4.2.1). Catalysed by purine-nucleoside phosphorylase: ABXR15_08935; purine-nucleoside/S-methyl-5'-thioadenosine phosphorylase / adenosine deaminase: pgeF.
Hypoxanthine => IMP. IMP + Diphosphate <=> Hypoxanthine + 5-Phospho-alpha-D-ribose 1-diphosphate (R01132, EC 2.4.2.8). Catalysed by hypoxanthine phosphoribosyltransferase: hpt (ABXR15_11120).
GMP => IMP. IMP + Ammonia + NADP+ <=> GMP + NADPH + H+ (R01134, EC 1.7.1.7). Catalysed by GMP reductase: ABXR15_26015.
Deoxyguanosine <=> Guanine. Deoxyguanosine + Orthophosphate <=> Guanine + 2-Deoxy-D-ribose 1-phosphate (R01969, EC 2.4.2.1). Catalysed by purine-nucleoside phosphorylase: ABXR15_08935.
Guanine => GMP. GMP + Diphosphate <=> Guanine + 5-Phospho-alpha-D-ribose 1-diphosphate (R01229, EC 2.4.2.8). Catalysed by hypoxanthine phosphoribosyltransferase: hpt.
dGMP <=> dGDP. ATP + dGMP <=> ADP + dGDP (R02090, EC 2.7.4.8). Catalysed by guanylate kinase: gmk.
Cytosine => Uracil. Cytosine + H2O <=> Uracil + Ammonia (R00974, EC 3.5.4.1). Catalysed by cytosine/creatinine deaminase: ABXR15_10065, ABXR15_22725.
Uracil => UMP. UMP + Diphosphate <=> Uracil + 5-Phospho-alpha-D-ribose 1-diphosphate (R00966, EC 2.4.2.9). Catalysed by uracil phosphoribosyltransferase: upp (ABXR15_12405); pyrimidine operon attenuation protein / uracil phosphoribosyltransferase: pyrR (ABXR15_25615).
CMP <=> CDP. ATP + CMP <=> ADP + CDP (R00512, EC 2.7.4.25). Catalysed by CMP/dCMP kinase: cmk (ABXR15_23430).
dUMP => dUDP. ATP + dUMP <=> ADP + dUDP (R02098, EC 2.7.4.9). Catalysed by dTMP kinase: tmk.
dCMP <=> dCDP. ATP + dCMP <=> ADP + dCDP (R01665, EC 2.7.4.25). Catalysed by CMP/dCMP kinase: cmk.
dCTP => dUTP. dCTP + H2O <=> dUTP + Ammonia (R02325, EC 3.5.4.13). Catalysed by dCTP deaminase: dcd (ABXR15_14045).
Thymidine <=> Thymine. Thymidine + Orthophosphate <=> Thymine + 2-Deoxy-D-ribose 1-phosphate (R01570, EC 2.4.2.4). Catalysed by thymidine phosphorylase: ABXR15_09050.
Adenosine <=> Adenine. Adenosine + Orthophosphate <=> Adenine + alpha-D-Ribose 1-phosphate (R01561, EC 2.4.2.1). Catalysed by purine-nucleoside phosphorylase: ABXR15_08935; purine-nucleoside/S-methyl-5'-thioadenosine phosphorylase / adenosine deaminase: pgeF.
Xanthine => Xanthosine 5'-phosphate. Xanthosine 5'-phosphate + Diphosphate <=> Xanthine + 5-Phospho-alpha-D-ribose 1-diphosphate (R02142, EC 2.4.2.8). Catalysed by hypoxanthine phosphoribosyltransferase: hpt.
Xanthosine <=> Xanthine. Xanthosine + Orthophosphate <=> Xanthine + alpha-D-Ribose 1-phosphate (R02297, EC 2.4.2.1). Catalysed by purine-nucleoside phosphorylase: ABXR15_08935.
XTP => Xanthosine 5'-phosphate. XTP + H2O <=> Xanthosine 5'-phosphate + Diphosphate (R02720, EC 3.6.1.66). Catalysed by XTP/dITP diphosphohydrolase: rdgB (ABXR15_17765).
dIDP <=> dITP. ATP + dIDP <=> ADP + dITP (R03530, EC 2.7.4.6). Catalysed by nucleoside-diphosphate kinase: ndk.
dITP => 2'-Deoxyinosine 5'-phosphate. dITP + H2O <=> 2'-Deoxyinosine 5'-phosphate + Diphosphate (R03531, EC 3.6.1.66). Catalysed by XTP/dITP diphosphohydrolase: rdgB.
Deoxyinosine <=> Hypoxanthine. Deoxyinosine + Orthophosphate <=> Hypoxanthine + 2-Deoxy-D-ribose 1-phosphate (R02748, EC 2.4.2.1). Catalysed by purine-nucleoside phosphorylase: ABXR15_08935.
IDP <=> ITP. ATP + IDP <=> ADP + ITP (R00722, EC 2.7.4.6). Catalysed by nucleoside-diphosphate kinase: ndk.
dAMP <=> dADP. ATP + dAMP <=> ADP + dADP (R01547, EC 2.7.4.3). Catalysed by adenylate kinase: ABXR15_09775.
Deoxyadenosine => Deoxyinosine. Deoxyadenosine + H2O <=> Deoxyinosine + Ammonia (R02556, EC 3.5.4.4). Catalysed by adenosine deaminase: ABXR15_10015.
Deoxyadenosine <=> Adenine. Deoxyadenosine + Orthophosphate <=> Adenine + 2-Deoxy-D-ribose 1-phosphate (R02557, EC 2.4.2.1). Catalysed by purine-nucleoside phosphorylase: ABXR15_08935.

Modules complete in this genome
Adenine ribonucleotide biosynthesis, IMP => ADP,ATP (M00049)
Pyrimidine deoxyribonucleotide biosynthesis, UDP => dTTP (M00938)
